One subsystem of 72759.16 (emmamglass/PATHGENN), a genome-scale metabolic model of Staphylococcus aureus: 3 reactions and 6 genes.
The model file names no subsystems; reactions are grouped by the subsystem or pathway that their identifiers have in BiGG, VMH, KEGG or MetaCyc, so a group may be only a fragment of its pathway.
Gene identifiers with a prefix, such as bals:HWV54_06770, appear to be sequence matches in KEGG and can belong to other species.

1. 3,4-Dihydroxyphenylglycolaldehyde Reductase, EC 1.1.1.1
   3,4-Dihydroxymandelaldehyde + NADH + H+ ⇌ 3,4-Dihydroxyphenylethyleneglycol + NAD  (cytosol)
   Genes: bals:HWV54_06770 or sau:SA0143 or sah:SaurJH1_0643 or reh:H16_B1699

2. 3-Fumarylpyruvate Fumarylhydrolase, EC 3.7.1.-, 3.7.1.20, 3.7.1.5
   3-Fumarylpyruvate + H2O → Pyruvate + H+ + Fumarate  (cytosol)
   Genes: gsr:GS3922_09205

3. rxn01203, EC 4.1.2.-
   4-Oxobutanoate + Pyruvate ⇌ 2,4-Dihydroxyhept-2-enedioate  (cytosol)
   Genes: pol:Bpro_4781

Subsystem: Tyrosine metabolism